Path2Models BMID000000141572: Naphthalene degradation
Organism: Parvularcula bermudensis (strain ATCC BAA-594 / HTCC2503 / KCTC 12087)
2 reactions and 1 gene.
The model assigns no subsystems; reactions are grouped by the KEGG pathway of their KEGG reaction, so a group may be only a fragment of its pathway. Arrows are two-way because the pipeline did not curate directions.

1. 1-hydroxymethylnaphthalene:NAD+ oxidoreductase, EC 1.1.1.1
   H(+) + NADH(2-) + 1-naphthaldehyde ⇌ (1-naphthyl)methanol + NAD(+)  (intracellular)
   Genes: PB2503_03837
   KEGG R06917

2. (2-naphthyl)methanol:NAD+ oxidoreductase, EC 1.1.1.1, 1.1.1.90
   H(+) + NADH(2-) + 2-naphthaldehyde ⇌ (2-naphthyl)methanol + NAD(+)  (intracellular)
   Genes: PB2503_03837
   KEGG R06927